Amino Acid Metabolism in an organism or community that the file does not name
Subsystem of m-thermo (biosustain/CO2_fixation_models), a genome-scale metabolic model of an organism or community that the file does not name. It holds 121 reactions and 122 genes.

reaction | equation | compartment | EC | gene rule | PMID
O-Phospho-4-hydroxy-L-threonine phospho-lyase (adding water) | Water + 4-(Phosphonooxy)-L-threonine => Orthophosphoric-acid + Proton + 4-Hydroxy-L-threonine | cytoplasm | 4.2.3.1 | Moth_1306 or Moth_1998 | -
Carbamoyl-phosphate:L-ornithine carbamoyltransferase | 2,5-Diaminopentanoate + carbamoyl-phosphate <=> Orthophosphoric-acid + 2 Proton + Citrulline | cytoplasm | 2.1.3.3 | Moth_1996 or Moth_2286 | -
L-Citrulline:L-aspartate ligase (AMP-forming) | Adenosine-5'-triphosphate + Aspartic acid + Citrulline <=> Adenosine-5'-phosphate + Pyrophosphate + l-arginino-succinate | cytoplasm | 6.3.4.5 | Moth_2285 | -
N-(L-Argininosuccinate) arginie-lyase | l-arginino-succinate <=> L-Arginine + trans-Butenedioic-acid | cytoplasm | 4.3.2.1 | Moth_2284 | -
arginine decarboxylase | L-Arginine + Proton => Carbon-dioxide + (4-Aminobutyl)-guanidine | cytoplasm | 4.1.1.19 | Moth_2265 | -
Agmatine amidinohydrolase | Water + (4-Aminobutyl)-guanidine <=> Putrescine + Carbamide | cytoplasm | 3.5.3.11 | Moth_1815 | -
S-Adenosylmethioninamine:putrescine 3-aminopropyltransferase | S-Adenosyl-(5')-3-methylthiopropylamine + Putrescine <=> Proton + Methylthioadenosine + N-(3-Aminopropyl)-1,4-butane-diamine | cytoplasm | 2.5.1.16 | Moth_1816 | -
L-Arginine amidinohydrolase | Water + L-Arginine <=> 2,5-Diaminopentanoate + Carbamide | cytoplasm | 3.5.3.1 | Moth_1747 | -
N2-Acetyl-L-ornithine amidohydrolase | Water + N-acetyl-L-ornithine <=> Acetate + 2,5-Diaminopentanoate | cytoplasm | 3.5.1.14 | Moth_1646 or Moth_0710 | -
cysteine synthase (Thiosulfate) | O3-Acetyl-L-serine + Reduced thioredoxin + H2S2O3 <=> L-Cysteine + Acetate + Oxidized thioredoxin + Sulfite | cytoplasm | 4.2.99.8 | Moth_1706 or Moth_1971 or Moth_2000 | -
O-Acetyl-L-homoserine succinate-lyase (adding cysteine) | L-Cysteine + O-Acetyl-L-homoserine <=> Proton + Acetate + L-Cystathionine | cytoplasm | 2.5.1.49 | Moth_1989 | -
Cystathionine L-homocysteine-lyase (deaminating) | Water + L-Cystathionine => Pyroracemic-acid + Ammonium + L-2-Amino-4-mercaptobutyric-acid | cytoplasm | 4.4.1.8 | Moth_1990 | -
5-Methyltetrahydrofolate:L-homocysteine S-methyltransferase | 5-Methyltetrahydrofolate + L-2-Amino-4-mercaptobutyric-acid <=> L-Methionine + 5-6-7-8-Tetrahydrofolate | cytoplasm | 2.1.1.13 | Moth_1207 or Moth_1311 or Moth_1318 or Moth_2115 or Moth_0385 | -
ATP:L-methione S-adenosyltransferase | Water + Adenosine-5'-triphosphate + L-Methionine => Pyrophosphate + Orthophosphoric-acid + S-Adenosyl-L-methionine | cytoplasm | 2.5.1.6 | Moth_0894 | -
adenosylmethionine decarboxylase | Proton + S-Adenosyl-L-methionine => Carbon-dioxide + S-Adenosyl-(5')-3-methylthiopropylamine | cytoplasm | 4.1.1.50 | Moth_1282 | -
HCO3 equilibration reaction | Proton + Bicarbonate <=> Water + Carbon-dioxide | cytoplasm | 4.2.1.1 | Moth_1227 | -
Phosphoenolpyruvate:3-phosphoshikimate | Phosphoenolpyruvate + shikimate-3-phosphate <=> Orthophosphoric-acid + Proton + 5-O-1-Carboxyvinyl-3-phosphoshikimate | cytoplasm | 2.5.1.19 | Moth_1332 | -
5-O-(1-Carboxyvinyl)-3-phosphoshikimate phosphate-lyase | 5-O-1-Carboxyvinyl-3-phosphoshikimate => Orthophosphoric-acid + Proton + Chorismic-acid | cytoplasm | 4.2.3.5 | Moth_1557 | -
Chorismate pyruvate-lyase (amino-accepting) | L-Glutamine + Chorismic-acid => L-Glutamate + Proton + Pyroracemic-acid + 2-Aminobenzoate | cytoplasm | 4.1.3.27 | Moth_1341 and Moth_1342 | -
N-(5-Phospho-D-ribosyl)anthranilate:pyrophosphate | 5-phosphoribosyl-1-pyrophosphate + 2-Aminobenzoate => Pyrophosphate + N-(5-phospho-beta-D-ribosyl)-anthranilate | cytoplasm | 2.4.2.18 | Moth_1340 | -
N-(5-Phospho-beta-D-ribosyl)anthranilate ketol-isomerase | N-(5-phospho-beta-D-ribosyl)-anthranilate <=> 1-2-Carboxyphenylamino-1-deoxy-D-ribulose5-phosphate | cytoplasm | 5.3.1.24 | Moth_1338 | -
1-(2-Carboxyphenylamino)-1-deoxy-D-ribulose-5-phosphate | Proton + 1-2-Carboxyphenylamino-1-deoxy-D-ribulose5-phosphate => Water + Carbon-dioxide + 1-(indol-3-yl)glycerol-3-phosphate | cytoplasm | 4.1.1.48 | Moth_1339 | -
L-Serine hydro-lyase (adding indoleglycerol-phosphate) | L-Serine + 1-(indol-3-yl)glycerol-3-phosphate => Water + L-Tryptophan + Glyceraldehyde-3-phosphate | cytoplasm | 4.2.1.20 | Moth_1336 and Moth_1337 | -
Pyridoxal-5-phosphate synthase | L-Glutamine + Glyceraldehyde-3-phosphate + ribose-5-phosphate => 3 Water + L-Glutamate + Pyridoxal 5'-phosphate + Orthophosphoric-acid + 2 Proton | cytoplasm | 1.4.3.5 | Moth_0009 | -
Acetyl-CoA:L-glutamate N-acetyltransferase | L-Glutamate + Acetyl-coenzyme A => CoenzymeA + Proton + N-Acetyl-L-glutamic-acid | cytoplasm | 2.3.1.1 | Moth_2289 | -
acetylglutamate kinase | Adenosine-5'-triphosphate + Proton + N-Acetyl-L-glutamic-acid <=> Adenosine-5'-diphosphate + n-acetylglutamyl-phosphate | cytoplasm | 2.7.2.8 | Moth_2288 | -
N-Acetyl-L-glutamate-5-semialdehyde:NADP+ 5-oxidoreductase | Nicotinamideadeninedinucleotidephosphate-reduced + n-acetylglutamyl-phosphate => Nicotinamideadeninedinucleotidephosphate + Orthophosphoric-acid + 2-Acetamido-5-oxopentanoate | cytoplasm | 1.2.1.38 | Moth_2290 | -
acetylornithine transaminase | N-acetyl-L-ornithine + alpha-Ketoglutaric-acid <=> L-Glutamate + 2-Acetamido-5-oxopentanoate | cytoplasm | 2.6.1.11 | Moth_2287 | -
aspartate transaminase | Aspartic acid + alpha-Ketoglutaric-acid <=> L-Glutamate + keto-Oxaloacetate | cytoplasm | 2.6.1.1 | Moth_1188 or Moth_1490 or Moth_0017 | -
4-Hydroxy-L-glutamate:2-oxoglutarate aminotransferase | alpha-Ketoglutaric-acid + L-erythro-4-Hydroxyglutamate <=> L-Glutamate + D-4-Hydroxy-2-oxoglutarate | cytoplasm | 2.6.1.23 | Moth_1188 or Moth_1490 or Moth_0017 | -
L-Glutamate:ammonia ligase (ADP-forming) | Adenosine-5'-triphosphate + L-Glutamate + Ammonium => L-Glutamine + Orthophosphoric-acid + Proton + Adenosine-5'-diphosphate | cytoplasm | 6.3.1.2 | Moth_1294 or Moth_1297 or Moth_1764 or Moth_2299 | -
ATP:L-aspartate 4-phosphotransferase | Adenosine-5'-triphosphate + Aspartic acid + Proton <=> Adenosine-5'-diphosphate + L-4-Aspartyl-phosphate | cytoplasm | 2.7.2.4 | Moth_1067 or Moth_1304 | -
L-Aspartate-4-semialdehyde:NADP+ oxidoreductase (phosphorylating) | Nicotinamideadeninedinucleotidephosphate-reduced + L-4-Aspartyl-phosphate => Nicotinamideadeninedinucleotidephosphate + Orthophosphoric-acid + L-Aspartate4-semialdehyde | cytoplasm | 1.2.1.11 | Moth_1066 | -
L-Aspartate-4-semialdehyde hydro-lyase (adding pyruvate and | Pyroracemic-acid + L-Aspartate4-semialdehyde => 2 Water + Proton + 2-3-Dihydrodipicolinate | cytoplasm | 4.2.1.52 | Moth_1068 or Moth_0631 | -
2,3,4,5-Tetrahydrodipicolinate:NADP+ oxidoreductase | Nicotinamideadeninedinucleotidephosphate + tetrahydrodipicolinate <=> Nicotinamideadeninedinucleotidephosphate-reduced + Proton + 2-3-Dihydrodipicolinate | cytoplasm | 1.3.1.26 | Moth_1063 | -
L-Glutamate-5-semialdehyde:NADP+ 5-oxidoreductase (phosphorylationg) | Nicotinamideadeninedinucleotidephosphate-reduced + L-gamma-glutamyl-5-phosphate => Nicotinamideadeninedinucleotidephosphate + Orthophosphoric-acid + L-glutamate-gamma-semialdehyde | cytoplasm | 1.2.1.41 | Moth_0563 | -
L-glutamate 5-semialdehyde dehydratase (spontaneous) | L-glutamate-gamma-semialdehyde => Water + Proton + 1-Pyrroline-5-carboxylate | cytoplasm | - | - | -
L-Proline:NAD+ 5-oxidoreductase | L-Proline + Nicotinamideadeninedinucleotide <=> Proton + Nicotinamideadeninedinucleotide-reduced + 1-Pyrroline-5-carboxylate | cytoplasm | 1.5.1.2 | Moth_0860 | -
glycine-cleavage complex | Nicotinamideadeninedinucleotide + Dihydrolipoylprotein <=> Proton + Nicotinamideadeninedinucleotide-reduced + Lipoylprotein | cytoplasm | 1.8.1.4 | (Moth_1942 and Moth_1943 and Moth_1944 and Moth_1945) or Moth_1763 | -
glycine-cleavage complex | Glycine + Proton + Lipoylprotein => Carbon-dioxide + S-Aminomethyldihydrolipoylprotein | cytoplasm | 1.4.4.2 | Moth_1942 and Moth_1943 | -
glycine cleavage complex | S-Aminomethyldihydrolipoylprotein + 5-6-7-8-Tetrahydrofolate => 5-10-Methylenetetrahydrofolate + Ammonium + Dihydrolipoylprotein | cytoplasm | 2.1.2.10 | Moth_1944 and Moth_1945 | -
glycine hydroxymethyltransferase, reversible | Water + Glycine + 5-10-Methylenetetrahydrofolate <=> L-Serine + 5-6-7-8-Tetrahydrofolate | cytoplasm | 2.1.2.1 | Moth_2390 | -
serine O-acetyltransferase | L-Serine + Acetyl-coenzyme A => CoenzymeA + O3-Acetyl-L-serine | cytoplasm | 2.3.1.30 | Moth_2485 | -
O3-Acetyl-L-serine acetate-lyase (adding hydrogen sulfide) | O3-Acetyl-L-serine + Hydrogen Sulfide => L-Cysteine + Proton + Acetate | cytoplasm | 2.5.1.47 | Moth_1706 or Moth_1971 or Moth_2000 | -
membrane alanyl aminopeptidase | Water + L-Cysteinylglycine <=> L-Cysteine + Glycine | cytoplasm | 3.4.11.2 | Moth_2438 or Moth_1539 or Moth_1771 | -
L-Cysteine L-homocysteine-lyase (deaminating) | Water + L-Cysteine => Pyroracemic-acid + Ammonium + Hydrogen Sulfide | cytoplasm | 4.4.1.1 | Moth_1990 | -
O-Acetyl-L-homoserine acetate-lyase (adding methanethiol) | Hydrogen Sulfide + O-Acetyl-L-homoserine => Proton + Acetate + L-2-Amino-4-mercaptobutyric-acid | cytoplasm | 2.5.1.49 | Moth_1309 | -
O-Succinyl-L-homoserine succinate-lyase (adding cysteine) | Hydrogen Sulfide + O-Succinyl-L-homoserine => Proton + L-2-Amino-4-mercaptobutyric-acid + Ethylenesuccinic-acid | cytoplasm | 2.5.1.48 | Moth_1309 | -
2-aceto-2-hydroxybutanoate synthase | Proton + alpha-Ketobutyrate + Pyroracemic-acid => S-2-Aceto-2-hydroxybutanoate + Carbon-dioxide | cytoplasm | 2.2.1.6 | Moth_2256 and Moth_2257 and Moth_2258 | -
ketol-acid reductoisomerase (2-Acetolactate) | Nicotinamideadeninedinucleotidephosphate-reduced + Proton + S-2-Aceto-2-hydroxybutanoate <=> Nicotinamideadeninedinucleotidephosphate + R-2-3-Dihydroxy-3-methylpentanoate | cytoplasm | 1.1.1.86 | Moth_1350 | -
(R)-2,3-Dihydroxy-3-methylpentanoate hydro-lyase | R-2-3-Dihydroxy-3-methylpentanoate => Water + 2-keto-3-methyl-valerate | cytoplasm | 4.2.1.9 | Moth_2259 | -
L-Isoleucine:2-oxoglutarate aminotransferase | L-Isoleucine + alpha-Ketoglutaric-acid <=> L-Glutamate + 2-keto-3-methyl-valerate | cytoplasm | 2.6.1.42 | Moth_2260 | -
ATP:L-glutamate 5-phosphotransferase | Adenosine-5'-triphosphate + L-Glutamate + Proton <=> Adenosine-5'-diphosphate + L-gamma-glutamyl-5-phosphate | cytoplasm | 2.7.2.11 | Moth_0562 | -
ATP:L-homoserine O-phosphotransferase | Adenosine-5'-triphosphate + 2-Amino-4-hydroxybutyric-acid <=> Adenosine-5'-diphosphate + O-Phospho-L-homoserine | cytoplasm | 2.7.1.39 | Moth_1305 | -
ATP:shikimate 3-phosphotransferase | Adenosine-5'-triphosphate + 3,4,5-Trihydroxy-1-cyclohexenecarboxylic-acid <=> Adenosine-5'-diphosphate + shikimate-3-phosphate | cytoplasm | 2.7.1.71 | Moth_1556 | -
Threonine synthase | Water + O-Phospho-L-homoserine => L-Threonine + Orthophosphoric-acid + Proton | cytoplasm | 4.2.3.1 | Moth_1306 or Moth_1998 | -
5-Amino-2-oxopentanoate:2-oxoglutarate aminotransferase | alpha-Ketoglutaric-acid + L-histidinol-phosphate <=> L-Glutamate + imidazole-acetol-phosphate | cytoplasm | 2.6.1.9 | Moth_0515 | -
L-Leucine:2-oxoglutarate aminotransferase | L-Leucine + alpha-Ketoglutaric-acid <=> L-Glutamate + 2-ketoisocaproate | cytoplasm | 2.6.1.6 | Moth_2260 | -
N2-Acetyl-L-ornithine:L-glutamate N-acetyltransferase | L-Glutamate + N-acetyl-L-ornithine <=> N-Acetyl-L-glutamic-acid + 2,5-Diaminopentanoate | cytoplasm | 2.3.1.35 | Moth_2289 | -
L-Ornithine carboxy-lyase | Proton + 2,5-Diaminopentanoate => Carbon-dioxide + Putrescine | cytoplasm | 4.1.1.17 | Moth_2265 | -
L-Phenylalanine:2-oxoglutarate aminotransferase | L-Phenylalanine + alpha-Ketoglutaric-acid <=> L-Glutamate + 3-Phenyl-2-oxopropanoate | cytoplasm | 2.6.1.1 | Moth_0515 | -
succinyldiaminopimelate transaminase | alpha-Ketoglutaric-acid + N-Succinyl-LL-2,6-diaminoheptanedioate <=> L-Glutamate + N-Succinyl-2-L-amino-6-oxoheptanedioate | cytoplasm | 2.6.1.17 | Moth_2287 | -
L-Tyrosine:2-oxoglutarate aminotransferase | L-Tyrosine + alpha-Ketoglutaric-acid <=> L-Glutamate + p-hydroxyphenylpyruvate | cytoplasm | 2.6.1.1 | Moth_0515 | -
L-Valine:2-oxoglutarate aminotransferase | L-Valine + alpha-Ketoglutaric-acid <=> L-Glutamate + 2-keto-isovalerate | cytoplasm | 2.6.1.6 | Moth_2260 | -
3-Carboxy-3-hydroxy-4-methylpentanoate 3-methyl-2-oxobutanoate-lyase | Water + Acetyl-coenzyme A + 2-keto-isovalerate => CoenzymeA + Proton + 3-Hydroxy-4-methyl-3-carboxypentanoate | cytoplasm | 2.3.3.13 | Moth_2255 | -
2-Isopropylmalate hydro-lyase | 3-Hydroxy-4-methyl-3-carboxypentanoate <=> Water + beta-Isopropylmaleate | cytoplasm | 4.2.1.33 | Moth_2253 and Moth_2254 | -
3-Isopropylmalate hydro-lyase | 2-D-threo-Hydroxy-3-carboxy-isocaproate <=> Water + beta-Isopropylmaleate | cytoplasm | 4.2.1.33 | Moth_2253 and Moth_2254 | -
phosphoserine transaminase | L-Glutamate + 3-phospho-hydroxypyruvate => alpha-Ketoglutaric-acid + 3-phospho-serine | cytoplasm | 2.6.1.52 | Moth_0019 | -
LL-2,6-diaminoheptanedioate:2-oxoglutarate aminotransferase | alpha-Ketoglutaric-acid + LL-2-6-Diaminoheptanedioate => Water + L-Glutamate + Proton + tetrahydrodipicolinate | cytoplasm | 2.6.1.83 | Moth_0889 | -
glutamyl-tRNA synthetase | Adenosine-5'-triphosphate + L-Glutamate + Proton + tRNA(Glu) => Adenosine-5'-phosphate + Pyrophosphate + L-Glutamyl-tRNA(Glu) | cytoplasm | 6.1.1.17 | Moth_1132 | -
L-alanine transaminase | L-Alanine + alpha-Ketoglutaric-acid <=> L-Glutamate + Pyroracemic-acid | cytoplasm | 2.6.1.2 | Moth_1490 | -
L-Glutamate:NADP+ oxidoreductase (transaminating) | 2 L-Glutamate + Nicotinamideadeninedinucleotidephosphate <=> Nicotinamideadeninedinucleotidephosphate-reduced + L-Glutamine + Proton + alpha-Ketoglutaric-acid | cytoplasm | 1.4.1.13 | Moth_1949 and Moth_1292 | -
2-Hydroxybutane-1,2,4-tricarboxylate 2-oxoglutarate-lyase | Water + Acetyl-coenzyme A + alpha-Ketoglutaric-acid => CoenzymeA + Proton + (R)-2-Hydroxybutane-1,2,4-tricarboxylate | cytoplasm | 2.3.3.14 | Moth_1938 | -
L-aspartate:L-glutamine amido-ligase (AMP-forming) | Water + Adenosine-5'-triphosphate + L-Glutamine + Aspartic acid => L-Glutamate + Adenosine-5'-phosphate + L-Asparagine + Pyrophosphate | cytoplasm | 6.3.5.4 | Moth_1299 | -
carbamoyl-phosphate synthase (glutamine-hydrolysing) | Water + 2 Adenosine-5'-triphosphate + L-Glutamine + Bicarbonate => L-Glutamate + Orthophosphoric-acid + Proton + 2 Adenosine-5'-diphosphate + carbamoyl-phosphate | cytoplasm | 6.3.5.5 | Moth_0881 and Moth_0882 | -
Imidazole-glycerol-3-phosphate synthase | L-Glutamine + N-(5'-phospho-D-1'-ribulosylformimino)-5-amino-1-(5''-phosphoribosyl)-4-imidazolecarboxamide => L-Glutamate + Proton + 5-Amino-1-5-Phospho-D-ribosylimidazole-4-carboxamide + d-erythro-imidazole-glycerol-phosphate | cytoplasm | 2.4.2.-, 4.1.3.-, 4.3.2. | Moth_2031 and Moth_2033 | -
D-erythro-1-(Imidazol-4-yl)glycerol 3-phosphate hydro-lyase | d-erythro-imidazole-glycerol-phosphate => Water + imidazole-acetol-phosphate | cytoplasm | 4.2.1.19 | Moth_2034 | -
L-Homoserine:NADP+ oxidoreductase | Nicotinamideadeninedinucleotidephosphate + 2-Amino-4-hydroxybutyric-acid <=> Nicotinamideadeninedinucleotidephosphate-reduced + Proton + L-Aspartate4-semialdehyde | cytoplasm | 1.1.1.3 | Moth_1307 | -
2,3-Dihydroxy-3-methylbutanoate:NADP+ oxidoreductase (isomerizing) | Nicotinamideadeninedinucleotidephosphate-reduced + Proton + 2-aceto-lactate <=> Nicotinamideadeninedinucleotidephosphate + R-2-3-Dihydroxy-3-methylbutanoate | cytoplasm | 1.1.1.86 | Moth_1350 | -
2,3-Dihydroxy-3-methylbutanoate hydro-lyase | R-2-3-Dihydroxy-3-methylbutanoate => Water + 2-keto-isovalerate | cytoplasm | 4.2.1.9 | Moth_2259 | -
Shikimate:NADP+ 5-oxidoreductase | Nicotinamideadeninedinucleotidephosphate + 3,4,5-Trihydroxy-1-cyclohexenecarboxylic-acid <=> Nicotinamideadeninedinucleotidephosphate-reduced + Proton + 3-Dehydroshikimate | cytoplasm | 1.1.1.25 | Moth_1558 | -
acetolactate synthase (Also catalyzes ACHBS) | Proton + 2 Pyroracemic-acid => Carbon-dioxide + 2-aceto-lactate | cytoplasm | 4.1.3.18 | Moth_2256 and Moth_2257 and Moth_2258 | -
tetrahydropicolinate succinylase | Water + Succinyl-coenzyme A + tetrahydrodipicolinate => CoenzymeA + N-Succinyl-2-L-amino-6-oxoheptanedioate | cytoplasm | 2.3.1.117 | Moth_2485 | -
L-O-Phosphoserine phosphohydrolase | Water + 3-phospho-serine => L-Serine + Orthophosphoric-acid + Proton | cytoplasm | 3.1.3.3 | Moth_1472 | -
L-serine ammonia-lyase | L-Serine => Pyroracemic-acid + Ammonium | cytoplasm | 4.3.1.17 | Moth_1946 and Moth_1947 | -
L-Serine hydro-lyase (adding indoleglycerol-phosphate) | L-Serine + indol => Water + L-Tryptophan | cytoplasm | 4.2.1.20 | Moth_1336 and Moth_1337 | -
O-Succinyl-L-homoserine succinate-lyase (adding cysteine) | L-Cysteine + O-Succinyl-L-homoserine => Proton + L-Cystathionine + Ethylenesuccinic-acid | cytoplasm | 2.5.1.48 | Moth_1989 | -
3-Isopropylmalate:NAD+ oxidoreductase | Nicotinamideadeninedinucleotide + 2-D-threo-Hydroxy-3-carboxy-isocaproate <=> Proton + Nicotinamideadeninedinucleotide-reduced + 2-isopropyl-3-oxosuccinate | cytoplasm | 1.1.1.85 | Moth_2252 | -
2-Oxo-4-methyl-3-carboxypentanoate decarboxylation | Proton + 2-isopropyl-3-oxosuccinate => Carbon-dioxide + 2-ketoisocaproate | cytoplasm | 1.1.1.85 | - | -
3-Phospho-D-glycerate:NAD+ 2-oxidoreductase | Nicotinamideadeninedinucleotide + DL-Glycerate-3-phosphate <=> Proton + Nicotinamideadeninedinucleotide-reduced + 3-phospho-hydroxypyruvate | cytoplasm | 1.1.1.95 | Moth_0020 | -
(1S,2R)-1-C-(indol-3-yl)glycerol 3-phosphate | 1-(indol-3-yl)glycerol-3-phosphate => Glyceraldehyde-3-phosphate + indol | cytoplasm | 4.1.2.8 | Moth_1336 and Moth_1337 | -
Chorismate pyruvate-lyase (amino-accepting) | Ammonium + Chorismic-acid => Water + Proton + Pyroracemic-acid + 2-Aminobenzoate | cytoplasm | 4.1.3.27 | Moth_1341 and Moth_1342 | -
Chorismate pyruvatemutase | Chorismic-acid => prephenate-tyr | cytoplasm | 5.4.99.5 | (Moth_1335 and Moth_1955) or (Moth_2412 and Moth_1955) or Moth_1343 | -
Prephenate:NAD+ oxidoreductase(decarboxylating) | Nicotinamideadeninedinucleotide + prephenate-tyr => Nicotinamideadeninedinucleotide-reduced + Carbon-dioxide + p-hydroxyphenylpyruvate | cytoplasm | 1.3.1.12 | Moth_1333 | -
Prephenate hydro-lyase (decarboxylating) | Proton + prephenate-tyr => Water + Carbon-dioxide + 3-Phenyl-2-oxopropanoate | cytoplasm | 4.2.1.51 | Moth_1334 | -
L-Alanine racemase | L-Alanine <=> D-Alanine | cytoplasm | 5.1.1.1 | Moth_2167 or Moth_2407 | -
D-AlanineD-Alanine ligase (ADP-forming) | Adenosine-5'-triphosphate + 2 D-Alanine => Orthophosphoric-acid + Proton + Adenosine-5'-diphosphate + D-Ala-D-Ala | cytoplasm | 6.3.2.4 | Moth_1140 | -
4-Guanidinobutanamide amidohydrolase | Water + 4-Guanidinobutanamide => Ammonium + 4-Guanidinobutanoate | cytoplasm | 3.5.1.4 | Moth_2086 | -
L-Aspartate ammonia-lyase | Aspartic acid => Ammonium + trans-Butenedioic-acid | cytoplasm | 3.5.1.38 | Moth_1273 | -
1-(5-Phospho-D-ribosyl)-ATP:pyrophosphate phosphoribosyl-transferase | Adenosine-5'-triphosphate + 5-phosphoribosyl-1-pyrophosphate => Pyrophosphate + 1-(5-phospho-D-ribosyl)-ATP | cytoplasm | 2.4.2.17 | Moth_2036 and Moth_2037 | -
Phosphoribosyl-ATP pyrophosphohydrolase | Water + 1-(5-phospho-D-ribosyl)-ATP => Pyrophosphate + 1-(5-phospho-D-ribosyl)-AMP | cytoplasm | 3.6.1.31 | Moth_2030 | -
1-(5-phospho-D-ribosyl)-AMP 1,6-hydrolase | Water + 1-(5-phospho-D-ribosyl)-AMP <=> N-(5'-phospho-D-ribosylformimino)-5-amino-1-(5''-phosphoribosyl)-4-imidazolecarboxamide | cytoplasm | 3.5.4.19 | Moth_2030 | -
N-(5'-Phospho-D-ribosylformimino)-5-amino-1- | N-(5'-phospho-D-ribosylformimino)-5-amino-1-(5''-phosphoribosyl)-4-imidazolecarboxamide <=> N-(5'-phospho-D-1'-ribulosylformimino)-5-amino-1-(5''-phosphoribosyl)-4-imidazolecarboxamide | cytoplasm | 5.3.1.16 | Moth_2032 | -
Phosphoenolpyruvate:D-erythrose-4-phosphate | Water + Phosphoenolpyruvate + D-Erythrose4-phosphate => Orthophosphoric-acid + Proton + 3-deoxy-d-arabino-heptulosonate-7-phosphate | cytoplasm | 2.5.1.54 | (Moth_1955 and Moth_1335) or (Moth_1955 and Moth_2412) | -
2-Dehydro-3-deoxy-D-arabino-heptonate 7-phosphate phosphate-lyase | 3-deoxy-d-arabino-heptulosonate-7-phosphate => Orthophosphoric-acid + Proton + 5-Dehydroquinic-acid | cytoplasm | 4.2.3.4 | Moth_1555 | -
3-Dehydroquinate hydro-lyase | 5-Dehydroquinic-acid => Water + 3-Dehydroshikimate | cytoplasm | 4.2.1.10 | Moth_1540 | -
L-Histidinol-phosphate phosphohydrolase | Water + L-histidinol-phosphate => Orthophosphoric-acid + Proton + L-Histidinol | cytoplasm | 3.1.3.15 | Moth_0817 | -
histidinol dehydrogenase | Water + 2 Nicotinamideadeninedinucleotide + L-Histidinol => L-Histidine + 3 Proton + 2 Nicotinamideadeninedinucleotide-reduced | cytoplasm | 1.1.1.23 | Moth_2035 | -
Acetyl-CoA:L-homoserine O-acetyltransferase | Acetyl-coenzyme A + 2-Amino-4-hydroxybutyric-acid => CoenzymeA + O-Acetyl-L-homoserine | cytoplasm | 2.3.1.31 | Moth_1308 | -
5-Methylthio-5-deoxy-D-ribose-1-phosphate ketol-isomerase | methylthioribose-1-phosphate <=> methylthioribulose-1-phosphate | cytoplasm | 5.3.1.23 | Moth_0703 | -
succinyl-diaminopimelate desuccinylase | Water + N-Succinyl-LL-2,6-diaminoheptanedioate => LL-2-6-Diaminoheptanedioate + Ethylenesuccinic-acid | cytoplasm | 3.5.1.18 | Moth_1646 | -
LL-2,6-Diaminoheptanedioate 2-epimerase | LL-2-6-Diaminoheptanedioate <=> meso-2-6-Diaminoheptanedioate | cytoplasm | 5.1.1.7 | Moth_0888 | -
meso-2,6-Diaminoheptanedioate carboxy-lyase | Proton + meso-2-6-Diaminoheptanedioate => Lysine + Carbon-dioxide | cytoplasm | 4.1.1.20 | Moth_1364 | -
L-Lysine 2,3-aminomutase | Lysine <=> L-beta-Lysine | cytoplasm | 5.4.3.2 | Moth_0457 | -
L-Lysine carboxy-lyase | Lysine + Proton => Carbon-dioxide + Pentamethylenediamine | cytoplasm | 4.1.1.18 | Moth_2265 | -
O-Succinyl-L-homoserine succinate-lyase (adding cysteine) | Water + O-Succinyl-L-homoserine => Proton + alpha-Ketobutyrate + Ammonium + Ethylenesuccinic-acid | cytoplasm | 2.5.1.48 | Moth_1989 | -
threonine-phosphate decarboxylase | Proton + L-Threonine-phosphate => Carbon-dioxide + (R)-1-Aminopropan-2-yl-phosphate | cytoplasm | 4.1.1.81 | Moth_1104 | -
2-phenylacetamide amidohydrolase | Water + Proton + 2-Phenylacetamide <=> Ammonium + Phenyl acetate | cytoplasm | 3.5.1.4 | Moth_2086 | -
Indole-3-acetamide amidohydrolase | Water + Indole-3-acetamide => Ammonium + Indoleacetic-acid | cytoplasm | 3.5.1.4 | Moth_2086 | -
Acetamide amidohydrolase | Water + Acetamide => Acetate + Ammonium | cytoplasm | 3.5.1.4 | Moth_2086 | -
amidase | Water + Acrylamide => Ammonium + Acrylate | cytoplasm | 3.5.1.4 | Moth_2086 | -